A KEGG organism pathway
Organism: Enterobacter sp. HNDS-6 (Prokaryotes > Bacteria > Enterobacteria > Enterobacter)
The steps and any description are KEGG's general ones. This genome's genes are matched to them by orthology.
Only part of this genome's gene assignments is listed here.

## Reactions
* (R)-2-Methylmalate <=> 2-Methylmaleate. (R)-2-Methylmalate <=> 2-Methylmaleate + H2O (R03896, EC 4.2.1.35). Catalysed by 3-isopropylmalate/(R)-2-methylmalate dehydratase small subunit: leuD (ABFI50_12670).
* 2-Methylmaleate <=> D-erythro-3-Methylmalate. 2-Methylmaleate + H2O <=> D-erythro-3-Methylmalate (R03898, EC 4.2.1.35). Catalysed by 3-isopropylmalate/(R)-2-methylmalate dehydratase small subunit: leuD.
* D-erythro-3-Methylmalate <=> 2-Oxobutanoate. 2-Oxobutanoate + CO2 + NADH + H+ <=> D-erythro-3-Methylmalate + NAD+ (R00994, EC 1.1.1.85). Catalysed by 3-isopropylmalate dehydrogenase: leuB (ABFI50_12680).
* Pyruvate => (S)-2-Acetolactate. (S)-2-Acetolactate + CO2 <=> 2 Pyruvate (R00226, EC 2.2.1.6). Catalysed by acetolactate synthase I/III small subunit: ilvN (ABFI50_09405), ilvN (ABFI50_12700); acetolactate synthase II small subunit: ilvM (ABFI50_08415).
* Itaconate <=> Itaconyl-CoA. ATP + Itaconate + CoA <=> ADP + Orthophosphate + Itaconyl-CoA (R02404, EC 6.2.1.5). Catalysed by succinyl-CoA synthetase alpha subunit: sucD (ABFI50_15560); succinyl-CoA synthetase beta subunit: sucC (ABFI50_15555).

This pathway is C5-Branched dibasic acid metabolism - Enterobacter sp. HNDS-6.
KEGG pathway enth00660
Class: Metabolism > Carbohydrate metabolism
